Organism: Homo sapiens
Category: Metabolite Pathway / Metabolic

Reactions
1. NADH + Dihydroxyacetone phosphate + Hydrogen Ion => NAD + Glycerol 3-phosphate; catalyst: Glycerol-3-phosphate dehydrogenase [NAD(+)], cytoplasmic (GPD1)
2. Dihomo-gamma-Linolenoyl-CoA + Glycerol 3-phosphate => Coenzyme A + LPA(20:3(8Z,11Z,14Z)/0:0); catalyst: Glycerol-3-phosphate acyltransferase 1, mitochondrial (GPAM)
3. Eicosatetraenoyl-CoA + LPA(20:3(8Z,11Z,14Z)/0:0) => Coenzyme A + PA(20:3(8Z,11Z,14Z)/20:4(8Z,11Z,14Z,17Z)); catalyst: 1-acyl-sn-glycerol-3-phosphate acyltransferase alpha (AGPAT1)
4. Water + PA(20:3(8Z,11Z,14Z)/20:4(8Z,11Z,14Z,17Z)) => DG(20:3(8Z,11Z,14Z)/20:4(8Z,11Z,14Z,17Z)/0:0) + Phosphate; catalyst: Phosphatidate phosphatase LPIN1 (LPIN1)
5. DG(20:3(8Z,11Z,14Z)/20:4(8Z,11Z,14Z,17Z)/0:0) + Docosadienoyl-CoA => Coenzyme A + TG(20:3(8Z,11Z,14Z)/20:4(8Z,11Z,14Z,17Z)/22:2(13Z,16Z)); catalyst: Diacylglycerol O-acyltransferase 1 (DGAT1)

Linked pathways
Glycolysis via Dihydroxyacetone phosphate

Proteins
Glycerol-3-phosphate acyltransferase 1, mitochondrial (GPAM, Q9HCL2); Glycerol-3-phosphate dehydrogenase [NAD(+)], cytoplasmic (GPD1, P21695); 1-acyl-sn-glycerol-3-phosphate acyltransferase alpha (AGPAT1, Q99943); Diacylglycerol O-acyltransferase 1 (DGAT1, O75907); Phosphatidate phosphatase LPIN1 (LPIN1, Q14693)

Metabolites
Coenzyme A; DG(20:3(8Z,11Z,14Z)/20:4(8Z,11Z,14Z,17Z)/0:0); Dihomo-gamma-Linolenoyl-CoA; Dihydroxyacetone phosphate; Docosadienoyl-CoA; Eicosatetraenoyl-CoA; Glycerol 3-phosphate; Hydrogen Ion; LPA(20:3(8Z,11Z,14Z)/0:0); NAD; NADH; PA(20:3(8Z,11Z,14Z)/20:4(8Z,11Z,14Z,17Z)); Phosphate; TG(20:3(8Z,11Z,14Z)/20:4(8Z,11Z,14Z,17Z)/22:2(13Z,16Z)); Water

Summary
A triglyceride (TG, triacylglycerol, TAG, or triacylglyceride) is an ester derived from glycerol and three fatty acids. Triglycerides are the main constituents of body fat in humans and other animals, as well as vegetable fat. They are also present in the blood to enable the bidirectional transference of adipose fat and blood glucose from the liver, and are a major component of human skin oils. (Wikipedia) De novo biosynthesis of triglycerides is also known as the phosphatidic acid pathway, and it is mainly associated with the liver and adipose tissue. All membrane-localized enzymes are coloured dark green in the image. First, dihydroxyacetone phosphate (or glycerone phosphate) from glycolysis is used by the cytosolic enzyme glycerol-3-phosphate dehydrogenase [NAD(+)] to synthesize sn-glycerol 3-phosphate. Second, the mitochondrial outer membrane enzyme glycerol-3-phosphate acyltransferase esterifies an acyl-group to the sn-1 position of sn-glycerol 3-phosphate to form 1-acyl-sn-glycerol 3-phosphate (lysophosphatidic acid or LPA). The next three steps are localized to the endoplasmic reticulum membrane. The enzyme 1-acyl-sn-glycerol-3-phosphate acyltransferase converts LPA into phosphatidic acid (1,2-diacyl-sn-glycerol 3-phosphate) by esterifying an acyl-group to the sn-2 position of the glycerol backbone. Next, magnesium-dependent phosphatidate phosphatase catalyzes the conversion of phosphatidic acid into diacylglycerol. Last, the enzyme diacylglycerol O-acyltransferase synthesizes triacylglycerol from diacylglycerol and a fatty acyl-CoA.

References
PMID 18238778, PMID 21873652, PMID 16214399, PMID 8944226, PMID 24549054, PMID 7772607, PMID 14702039, PMID 17974005

Pathway: De Novo Triacylglycerol Biosynthesis TG(20:3(8Z,11Z,14Z)/20:4(8Z,11Z,14Z,17Z)/22:2(13Z,16Z)) (SMP0035148, PW036050)